KBase model GCF_000019845.1: Lipopolysaccharide biosynthesis
Organism: Beijerinckia indica subsp. indica ATCC 9039
18 reactions and 2 genes.
The model file names no subsystems; reactions are grouped by the subsystem or pathway that their identifiers have in BiGG, VMH, KEGG or MetaCyc, so a group may be only a fragment of its pathway.

reaction | equation | compartment | EC | gene rule | PMID
(R)-3-Hydroxytetradecanoly-[acyl-carrier-protein]:UDP-N-acetyl-glucosamine 3-O-(3-hydroxytetradecanoyl)transferase | UDP-N-acetylglucosamine + H+ + HMA => UDP-3-O-(beta-hydroxymyristoyl)-N-acetylglucosamine + ACP | cytosol | 2.3.1.129 | - | -
UDP-3-O-[(3R)-3-hydroxymyristoyl]-N-acetylglucosamine amidohydrolase | H2O + UDP-3-O-(beta-hydroxymyristoyl)-N-acetylglucosamine => Acetate + UDP-3-O-(beta-hydroxymyristoyl)-D-glucosamine | cytosol | 3.5.1.108 | - | -
(3R)-3-hydroxymyristoyl-[acyl-carrier protein]:UDP-3-O-[(3R)-3-hydroxymyristoyl]-alpha-D-glucosamine N-acetyltransferase | UDP-3-O-(beta-hydroxymyristoyl)-D-glucosamine + HMA => UDP-2,3-bis(3-hydroxytetradecanoyl)glucosamine + ACP | cytosol | 2.3.1.191 | BIND_RS01495 | -
UDP-2,3-bis[(3R)-3-hydroxymyristoyl]-alpha-D-glucosamine 2,3-bis[(3R)-3-hydroxymyristoyl]-beta-D-glucosaminyl 1-phosphate phosphohydrolase | H2O + UDP-2,3-bis(3-hydroxytetradecanoyl)glucosamine => 2 H+ + UMP + Lipid X | cytosol | 3.6.1.54 | - | -
UDP-2,3-bis(3-hydroxytetradecanoyl)glucosamine:2,3-bis-(3-hydroxytetradecanoyl)-alpha-D-glucosaminyl-1-phosphate 2,3-bis(3-hydroxytetradecanoyl)-glucosaminyltransferase | UDP-2,3-bis(3-hydroxytetradecanoyl)glucosamine + Lipid X => UDP + Lipid A disaccharide | cytosol | 2.4.1.182 | - | -
ATP:2,3,2',3'-tetrakis(3-hydroxytetradecanoyl)-D-glucosaminyl-beta-D-1,6-glucosaminyl-alpha-phosphate 4-O'-phosphotransferase | ATP + Lipid A disaccharide => ADP + H+ + Lipid IV(A) | cytosol | 2.7.1.130 | - | -
CMP-3-deoxy-D-manno-oct-2-ulosonate:lipid IVA 3-deoxy-D-manno-oct-2-ulosonate transferase | CMP-KDO + Lipid IV(A) => CMP + H+ + KDO-lipid IV(A) | cytosol | 2.4.99.12 | - | -
CMP-3-deoxy-D-manno-oct-2-ulosonate:(KDO)-lipid IVA 3-deoxy-D-manno-oct-2-ulosonate transferase | CMP-KDO + KDO-lipid IV(A) => CMP + H+ + kdo2-lipid iva | cytosol | 2.4.99.13 | - | -
Endotoxin Synthesis (lauroyl transferase) | kdo2-lipid iva + Dodecanoyl-ACP => Lauroyl-KDO2-lipid IV(A) + ACP | cytosol | 2.3.1.-, 2.3.1.241 | - | -
Endotoxin Synthesis (myristoyl transferase) | Lauroyl-KDO2-lipid IV(A) + Myristoyl-ACP => kdo2-lipid a + ACP | cytosol | 2.3.1.- | - | -
phosphoenolpyruvate:D-arabinose-5-phosphate C-(1-carboxyvinyl)transferase (phosphate-hydrolysing, 2-carboxy-2-oxoethyl-forming) | H2O + Phosphoenolpyruvate + D-Arabinose5-phosphate => Phosphate + 3-Deoxy-D-manno-octulosonate8-phosphate | cytosol | 2.5.1.55, 4.1.2.16 | - | -
3-Deoxy-D-manno-octulosonate-8-phosphate 8-phosphohydrolase | H2O + 3-Deoxy-D-manno-octulosonate8-phosphate => Phosphate + KDO | cytosol | 3.1.3.45 | - | -
CTP:3-deoxy-D-manno-octulosonate cytidylyltransferase | CTP + KDO => PPi + H+ + CMP-KDO | cytosol | 2.7.7.38 | - | -
D-glycero-beta-D-manno-heptose-7-phosphate aldose-ketose-isomerase | Sedoheptulose7-phosphate => D-Glycero-D-manno-heptose7-phosphate | cytosol | 5.3.1.28 | - | -
ATP:D-glycero-beta-D-manno-heptose 7-phosphate 1-phosphotransferase | ATP + D-Glycero-D-manno-heptose7-phosphate => ADP + H+ + D-Glycero-D-manno-heptose1-7-bisphosphate | cytosol | 2.7.1.167 | - | -
D-glycero-beta-D-manno-heptose 1,7-bisphosphate 7-phosphohydrolase | H2O + D-Glycero-D-manno-heptose1-7-bisphosphate => Phosphate + D-Glycero-D-manno-heptose1-phosphate | cytosol | 3.1.3.82 | BIND_RS05225 | -
ATP:D-glycero-beta-D-manno-heptose 1-phosphate adenylyltransferase | ATP + D-Glycero-D-manno-heptose1-phosphate => PPi + ADP-D-glycero-D-manno-heptose | cytosol | 2.7.7.70 | - | -
ADP-D-glycero-D-manno-heptose 6-epimerase | ADP-D-glycero-D-manno-heptose => ADP-L-glycero-D-manno-heptose | cytosol | 5.1.3.20 | - | -

Genes: BIND_RS05225, BIND_RS01495